Phenylalanine metabolism in Streptococcus sp. I-G2
Subsystem of AGORA 1.03 Streptococcus sp. I-G2, a genome-scale metabolic model of Streptococcus sp. I-G2. It holds 10 reactions and 9 genes.

- D-Erythrose 4-phosphate + Water + Phosphoenolpyruvate → 2-Dehydro-3-deoxy-D-arabino-heptonate 7-phosphate + hydrogenphosphate in the cytosol. 3-deoxy-D-arabino-heptulosonate 7-phosphate synthetase (EC 2.5.1.54), encoded by 1156431.4.peg.1055.
- 2-Dehydro-3-deoxy-D-arabino-heptonate 7-phosphate → 3-Dehydroquinate + hydrogenphosphate in the cytosol. 3-dehydroquinate synthase (EC 4.2.3.4), encoded by 1156431.4.peg.688.
- 3-Dehydroquinate → 3-Dehydroshikimate + Water in the cytosol. 3-dehydroquinate dehydratase, irreversible (EC 4.2.1.10), encoded by 1156431.4.peg.690.
- 3-Dehydroshikimate + proton + Nicotinamide adenine dinucleotide phosphate - reduced ⇌ Nicotinamide adenine dinucleotide phosphate + Shikimate in the cytosol. shikimate dehydrogenase (EC 1.1.1.25, 1.1.1.282), encoded by 1156431.4.peg.689.
- ATP + Shikimate → ADP + proton + Shikimate 5-phosphate in the cytosol. shikimate kinase (EC 2.7.1.71), encoded by 1156431.4.peg.683.
- Phosphoenolpyruvate + Shikimate 5-phosphate ⇌ 5-O-(1-Carboxyvinyl)-3-phosphoshikimate + hydrogenphosphate in the cytosol. 3-phosphoshikimate 1-carboxyvinyltransferase (EC 2.5.1.19), encoded by 1156431.4.peg.684.
- 5-O-(1-Carboxyvinyl)-3-phosphoshikimate → chorismate + hydrogenphosphate in the cytosol. chorismate synthase (EC 4.2.3.5), encoded by 1156431.4.peg.687.
- L-Arogenate + Oxaloacetate ⇌ L-aspartate(1-) + Prephenate in the cytosol. L-arogenate:2-oxoglutarate aminotransferase, encoded by 1156431.4.peg.1441.
- proton + Prephenate → carbon dioxide + Water + keto-phenylpyruvate in the cytosol. prephenate dehydratase (EC 4.2.1.51, 4.2.1.91), encoded by 1156431.4.peg.682.
- 2-Oxoglutarate + L-phenylalanine ⇌ L-glutamate(1-) + keto-phenylpyruvate in the cytosol. Phenylalanine Transaminase (EC 2.6.1.1, 2.6.1.5, 2.6.1.57), encoded by 1156431.4.peg.1441.

Genes: 1156431.4.peg.687, 1156431.4.peg.1055, 1156431.4.peg.688, 1156431.4.peg.690, 1156431.4.peg.1441, 1156431.4.peg.682, 1156431.4.peg.684, 1156431.4.peg.689, 1156431.4.peg.683